Path2Models BMID000000140296: D-Alanine metabolism
Organism: Paludibacter propionicigenes (strain DSM 17365 / JCM 13257 / WB4)
2 reactions and 5 genes.
The model assigns no subsystems; reactions are grouped by the KEGG pathway of their KEGG reaction, so a group may be only a fragment of its pathway. Arrows are two-way because the pipeline did not curate directions.

reaction | equation | compartment | EC | gene rule | PMID
MNXR614_i: D-alanine:D-alanine ligase (ADP-forming) | H(+) + D-alanyl-D-alanine + ADP + phosphate <-> 2 D-alanine zwitterion + ATP | intracellular | 6.3.2.4 | Palpr_2072 or MetaCyc_GHIQ_2125_MONOMER | -
MNXR626_i: alanine racemase | D-alanine zwitterion <-> L-alanine zwitterion | intracellular | 5.1.1.1 | Palpr_0535 or MetaCyc_GHIQ_549_MONOMER or MetaCyc_GHIQ_660_MONOMER | -